One subsystem of filtered-Reactions.tbl (DriesClose/Validation-PaRMMoSaHN), a genome-scale metabolic model of an organism or community that the file does not name: 5 reactions and 6 genes.

- H2O + 2 ATP + L-Glutamine + H2CO3 -> 2 H+ + 2 ADP + Phosphate + L-Glutamate + Carbamoylphosphate in the cytosol. hydrogen-carbonate:L-glutamine amido-ligase (ADP-forming, carbamate-phosphorylating) (EC 6.3.5.5, 2.7.2.9), encoded by (NOEMGP_09090 or NOEMGP_09380 or NOEMGP_18755) and NOEMGP_09095. KEGG R00575; MetaNetX MNXR96485.
- Carbamoylphosphate + Ornithine -> H+ + Phosphate + Citrulline in the cytosol. Carbamoyl-phosphate:L-ornithine carbamoyltransferase (EC 2.1.3.3), no gene assigned. KEGG R01398; MetaNetX MNXR102137.
- ATP + L-Aspartate + Citrulline -> 2 H+ + AMP + PPi + L-Argininosuccinate in the cytosol. L-Citrulline:L-aspartate ligase (AMP-forming) (EC 6.3.4.5), encoded by NOEMGP_01100. MetaNetX MNXR95949.
- L-Argininosuccinate <-> L-Arginine + Fumarate in the cytosol. 2-(Nomega-L-arginino)succinate arginine-lyase (fumarate-forming) (EC 4.3.2.1), encoded by NOEMGP_01105. MetaNetX MNXR95948.
- NH3 + 2 ATP + H2CO3 -> 2 H+ + 2 ADP + Phosphate + Carbamoylphosphate in the cytosol. rxn07456 (EC 6.3.5.5, 2.7.2.9), encoded by (NOEMGP_09090 or NOEMGP_09380 or NOEMGP_18755) and NOEMGP_09095. KEGG R07641; MetaNetX MNXR96486.

Genes: NOEMGP_09090, NOEMGP_09380, NOEMGP_18755, NOEMGP_09095, NOEMGP_01105, NOEMGP_01100

Subsystem: L-arginine biosynthesis IV (archaebacteria)